One subsystem of m9-EX_glc_e:7.44Context_Model (extrevaro/e-merlin), a genome-scale metabolic model of Pseudomonas putida KT2440: 3 reactions and 3 genes.
The model file names no subsystems; reactions are grouped by the subsystem or pathway that their identifiers have in BiGG, VMH, KEGG or MetaCyc, so a group may be only a fragment of its pathway.

1. 4 hydroxyproline epimerase
   Trans 4 Hydroxy L proline C5H9NO3 <=> Cis 4 Hydroxy D proline  (cytosol)
   Genes: PP_1258

2. Cis 4 hydroxy D proline oxidase
   Cis 4 Hydroxy D proline + 2 Ferricytochrome c C42H52FeN8O6S2 => 1 pyrroline 4 hydroxy 2 carboxylate + 2 Ferrocytochrome c C42H53FeN8O6S2 + H+  (cytosol)
   Genes: PP_1255

3. 1 Pyrroline 4 hydroxy 2 carboxylate aminohydrolase  decyclizing
   1 pyrroline 4 hydroxy 2 carboxylate + H+ + H2O => 2 5 Dioxopentanoate C5H5O4 + Ammonium  (cytosol)
   Genes: PP_1257

Genes: PP_1257, PP_1255, PP_1258

Subsystem: Alternate Carbon and Nitrogen source, Hydroxy proline metabolism